Clostridium_innocuum_HFG2 (aitorres2/Analysis-of-Metabolic-Interactions-in-a-Synthetic-Consortium-Including-Butyrogenic-Gut-Microbes): guanine and guanosine salvage II
Organism: [Clostridium] innocuum
19 reactions and 4 genes.

reaction | equation | compartment | EC | gene rule | PMID
rxn00927_c0: Adenosine ribohydrolase | H2O + Adenosine -> Adenine + D-Ribose | cytosol | 3.2.2.1 | contig_53_317641_318534 | -
rxn01545_c0: Xanthosine ribohydrolase | H2O + Xanthosine <-> D-Ribose + XAN | cytosol | 3.2.2.1 | contig_53_317641_318534 | -
rxn01683_c0: N-D-ribosylpurine ribohydrolase | H2O + Nebularine <-> D-Ribose + Purine | cytosol | 3.2.2.1 | contig_53_317641_318534 | -
rxn15319_c0: N-D-ribosylpurine ribohydrolase | H2O + Nebularine <-> Purine + beta-D-Ribofuranose | cytosol | 3.2.2.1 | contig_53_317641_318534 | -
rxn15162_c0: Adenosine ribohydrolase | H2O + Adenosine <-> Adenine + beta-D-Ribofuranose | cytosol | 3.2.2.1 | contig_53_317641_318534 | -
rxn00139_c0: AMP:diphosphate phospho-D-ribosyltransferase | PRPP + Adenine -> PPi + H+ + AMP | cytosol | 2.4.2.7 | contig_3_45590_46099 or contig_43_86851_86321 | -
rxn15229_c0: Guanosine ribohydrolase | H2O + Guanosine <-> Guanine + beta-D-Ribofuranose | cytosol | 3.2.2.1 | contig_53_317641_318534 | -
rxn00915_c0: GMP:diphosphate 5-phospho-alpha-D-ribosyltransferase | PRPP + Guanine -> PPi + H+ + GMP | cytosol | 2.4.2.7 | contig_3_45590_46099 or contig_43_86851_86321 or contig_5_11028_11594 | -
rxn15248_c0: Inosine ribohydrolase | H2O + Inosine <-> HYXN + beta-D-Ribofuranose | cytosol | 3.2.2.1 | contig_53_317641_318534 | -
rxn00836_c0: IMP:diphosphate phospho-D-ribosyltransferase | PRPP + HYXN -> PPi + H+ + IMP | cytosol | 2.4.2.8 | contig_43_86851_86321 | -
rxn15307_c0: Xanthosine ribohydrolase | H2O + Xanthosine <-> XAN + beta-D-Ribofuranose | cytosol | 3.2.2.1 | contig_53_317641_318534 | -
rxn01544_c0: XMP:pyrophosphate phosphoribosyltransferase | PRPP + XAN -> PPi + H+ + XMP | cytosol | 2.4.2.8 | contig_43_86851_86321 or contig_5_11028_11594 | -
rxn00942_c0: N-Ribosylnicotinamide ribohydrolase | H2O + N-Ribosylnicotinamide -> H+ + D-Ribose + Nicotinamide | cytosol | 3.2.2.1 | contig_53_317641_318534 | -
rxn01226_c0: Guanosine ribohydrolase | H2O + Guanosine -> D-Ribose + Guanine | cytosol | 3.2.2.1 | contig_53_317641_318534 | -
rxn01299_c0: Inosine ribohydrolase | H2O + Inosine -> D-Ribose + HYXN | cytosol | 3.2.2.1 | contig_53_317641_318534 | -
rxn11765_c0: 6-thioinosine 5'-monophosphate:diphosphate phospho-D-ribosyltransferase | PRPP + Mercaptopurine <-> PPi + 6-Thioinosine 5'-monophosphate | cytosol | 2.4.2.8 | contig_43_86851_86321 | -
rxn11766_c0: 6-methylthiopurine 5'-monophosphate ribonucleotide:diphosphate phospho-D-ribosyltransferase | PRPP + 6-Methylmercaptopurine -> PPi + 6-Methylthioinosine-5'-monophosphate | cytosol | 2.4.2.8 | contig_43_86851_86321 | -
rxn11773_c0: 6-thioguanosine monophosphate:diphosphate phospho-D-ribosyltransferase | PRPP + Thioguanine <-> PPi + 6-Thioguanosine monophosphate | cytosol | 2.4.2.8 | contig_43_86851_86321 | -
rxn15165_c0: N-ribosylnicotinamide ribohydrolase | H2O + N-Ribosylnicotinamide -> H+ + Nicotinamide + beta-D-Ribofuranose | cytosol | 3.2.2.1 | contig_53_317641_318534 | -